Fructose and mannose metabolism in Clostridiales sp. 1_7_47FAA
Subsystem of AGORA 1.03 Clostridiales sp. 1_7_47FAA, a genome-scale metabolic model of Clostridiales sp. 1_7_47FAA. It holds 9 reactions and 22 genes.

reaction | equation | compartment | EC | gene rule | PMID
D-Fructose 1-Phosphate D-Glyceraldehyde-3-Phosphate-Lyase | D-Fructose 1-phosphate ⇌ Dihydroxyacetone phosphate + D-Glyceraldehyde | cytosol | 4.1.2.13 | 457421.5.peg.1411 or 457421.5.peg.2039 or 457421.5.peg.2875 or 457421.5.peg.3412 or 457421.5.peg.3418 or 457421.5.peg.3816 or 457421.5.peg.4512 or 457421.5.peg.5503 | -
L-fuculose 1-phosphate aldolase | L-Fuculose 1-phosphate ⇌ Dihydroxyacetone phosphate + (S)-lactaldehyde | cytosol | 4.1.2.17 | 457421.5.peg.2907 | -
L-fucose isomerase | L-fucose ⇌ L-fuculose | cytosol | 5.3.1.3 | 457421.5.peg.2905 | -
L-fuculokinase | ATP + L-fuculose → ADP + L-Fuculose 1-phosphate + H+ | cytosol | 2.7.1.51 | 457421.5.peg.2906 | -
Mannose-1-Phosphate Guanylyltransferase (GDP) | GDP + H+ + D-Mannose 1-phosphate → GDP-alpha-D-mannose(2-) + phosphate | cytosol | 2.7.7.22 | 457421.5.peg.3529 or 457421.5.peg.5538 | -
Phosphomannomutase | D-Mannose 1-phosphate ⇌ D-Mannose 6-phosphate | cytosol | 5.4.2.8 | 457421.5.peg.5541 | -
Mannose-6-Phosphate Isomerase | D-Mannose 6-phosphate ⇌ D-Fructose 6-phosphate | cytosol | 5.3.1.8 | 457421.5.peg.132 or 457421.5.peg.3531 or 457421.5.peg.879 or 457421.5.peg.930 | -
D-Sorbitol Dehydrogenase (D-Fructose Producing) | NAD+ + D-glucitol → D-Fructose + H+ + NADH | cytosol | 1.1.1.14, 1.1.1.15 | 457421.5.peg.2336 | -
Hexokinase (D-Fructose:ATP) | ATP + D-Fructose → ADP + D-Fructose 6-phosphate + H+ | cytosol | 2.7.1.1, 2.7.1.4 | 457421.5.peg.1331 or 457421.5.peg.5136 or 457421.5.peg.5794 | -

Genes: 457421.5.peg.1411, 457421.5.peg.2039, 457421.5.peg.2875, 457421.5.peg.3412, 457421.5.peg.3418, 457421.5.peg.3816, 457421.5.peg.4512, 457421.5.peg.5503, 457421.5.peg.2905, 457421.5.peg.2906, 457421.5.peg.2907, 457421.5.peg.1331, 457421.5.peg.5136, 457421.5.peg.5794, 457421.5.peg.3529, 457421.5.peg.5538, 457421.5.peg.132, 457421.5.peg.3531, 457421.5.peg.879, 457421.5.peg.930, 457421.5.peg.5541, 457421.5.peg.2336